purine nucleobases degradation I (anaerobic) in an organism or community that the file does not name
Subsystem of GCA_013393365.1 (dienerlab/2026_strain_course), a genome-scale metabolic model of an organism or community that the file does not name. It holds 4 reactions and 3 genes.

reaction | equation | compartment | EC | gene rule | PMID
ATP:acetate phosphotransferase | ATP + Acetate ⇌ ADP + Acetylphosphate | cytosol | 2.7.2.1 | AP022321_1_582 | -
ATP:propanoate phosphotransferase | ATP + Propionate ⇌ ADP + Propionyl phosphate | cytosol | 2.7.2.15, 2.7.2.1 | AP022321_1_582 | -
5,10-Methenyltetrahydrofolate 5-hydrolase(decyclizing) | H2O + 5-10-Methenyltetrahydrofolate ⇌ H+ + 10-Formyltetrahydrofolate | cytosol | 3.5.4.9 | AP022321_1_1477 | -
Guanine aminohydrolase | H2O + H+ + Guanine → NH3 + XAN | cytosol | 3.5.4.3 | AP022321_1_1289 | -

Genes: AP022321_1_582, AP022321_1_1477, AP022321_1_1289